Pathway: Cationic antimicrobial peptide (CAMP) resistance - Lactiplantibacillus plantarum subsp. plantarum P-8
KEGG pathway lpr01503
Organism: Lactiplantibacillus plantarum subsp. plantarum P-8 (Prokaryotes > Bacteria > Bacilli > Lactiplantibacillus)
The steps and any description are KEGG's general ones. This genome's genes are matched to them by orthology.
Class: Human Diseases > Drug resistance: antimicrobial

Interactions and regulation (reference wiring, genes placed by orthology)
  LBP_cg1579 [dltD] binds LBP_cg1581 [dltB].
  LBP_cg1073 [dltC]/LBP_cg1580 [dltC] binds D-Alanine.

Genes
  LBP_cg1564: N-acetylmuramoyl-L-alanine amidase [K01448; EC 3.5.1.28]
  LBP_cg0035: Serine protease HtrA [K04771; EC 3.4.21.107]
  LBP_cg1582: D-alanine--poly(phosphoribitol) ligase subunit 1 [K03367; EC 6.1.1.13]
  LBP_cg1581: D-alanyl transfer protein DltB [K03739]
  LBP_cg1073: D-alanine--poly(phosphoribitol) ligase subunit 2-2 [K14188; EC 6.1.1.13]
  LBP_cg1580: D-alanine--poly(phosphoribitol) ligase subunit 2-1 [K14188; EC 6.1.1.13]
  LBP_cg1579: D-alanyl transfer protein DltD [K03740]
  LBP_cg0505: Lysyl-tRNA synthetase (Class II) [K14205; EC 2.3.2.3]
